One subsystem of Rhodobacter sphaeroides ATCC 17029 (jmcamza/biotech-strains-gems), a genome-scale metabolic model of Cereibacter sphaeroides ATCC 17029: 73 reactions and 4 genes.
The model file names no subsystems; reactions are grouped by the subsystem or pathway that their identifiers have in BiGG, VMH, KEGG or MetaCyc, so a group may be only a fragment of its pathway.

1. 23cAMP transport via diffusion (extracellular to periplasm)
   2',3'-Cyclic AMP [extracellular space] ⇌ 2',3'-Cyclic AMP [periplasm]

2. 23cCMP transport via diffusion (extracellular to periplasm)
   2',3'-Cyclic CMP [extracellular space] ⇌ 2',3'-Cyclic CMP [periplasm]

3. 23cGMP transport via diffusion (extracellular to periplasm)
   2',3'-Cyclic GMP [extracellular space] ⇌ 2',3'-Cyclic GMP [periplasm]

4. 23cUMP transport via diffusion (extracellular to periplasm)
   2',3'-Cyclic UMP [extracellular space] ⇌ 2',3'-Cyclic UMP [periplasm]

5. 3 hydroxyphenylacetic acid transport via diffusion extracellular to periplasm
   3 Hydroxyphenylacetic acid [extracellular space] ⇌ 3 Hydroxyphenylacetic acid [periplasm]
   Genes: WP_011841959.1

6. Acetate transport via diffusion (extracellular to periplasm)
   Acetate [extracellular space] ⇌ Acetate [periplasm]
   Genes: WP_011841764.1 or WP_011841813.1

7. Agmatine transport via diffusion (extracellular to periplasm)
   Agmatine [extracellular space] ⇌ Agmatine [periplasm]

8. Arsenite transport via diffusion (extracellular to periplasm)
   Arsenite [extracellular space] ⇌ Arsenite [periplasm]

9. L-aspartate transport via diffusion (extracellular to periplasm)
   L-Aspartate [extracellular space] ⇌ L-Aspartate [periplasm]

10. Butyrate transport via diffusion (extracellular to periplasm)
   Butyrate (n-C4:0) [extracellular space] ⇌ Butyrate (n-C4:0) [periplasm]
   Genes: WP_011841764.1 or WP_011841813.1

11. Calcium (Ca+2) transport via diffusion (extracellular to periplasm), EC 3.6.3.8
   Calcium [extracellular space] ⇌ Calcium [periplasm]
   Genes: WP_011841764.1 or WP_011841813.1

12. Cadmium (Cd+2) transport via diffusion (extracellular to periplasm)
   Cadmium [extracellular space] ⇌ Cadmium [periplasm]
   Genes: WP_011841764.1 or WP_011841813.1

13. L-Cysteinylglycine transport via diffusion (extracellular to periplasm)
   Cys-Gly [extracellular space] ⇌ Cys-Gly [periplasm]

14. Choline transport via diffusion (extracellular to periplasm)
   Choline [extracellular space] ⇌ Choline [periplasm]

15. Chloride (Cl-1) transport via diffusion (extracellular to periplasm)
   Chloride [extracellular space] ⇌ Chloride [periplasm]
   Genes: WP_011841764.1 or WP_011841813.1

16. CO2 transport via diffusion (extracellular to periplasm)
   CO2 [extracellular space] ⇌ CO2 [periplasm]
   Genes: WP_011841764.1 or WP_011841813.1

17. Cobalt (Co+2) transport via diffusion (extracellular to periplasm)
   Co2+ [extracellular space] ⇌ Co2+ [periplasm]
   Genes: WP_011841764.1 or WP_011841813.1

18. Copper (Cu+2) transport via diffusion (extracellular to periplasm)
   Cu2+ [extracellular space] ⇌ Cu2+ [periplasm]
   Genes: WP_011841764.1 or WP_011841813.1

19. D-arabinose transport via diffusion (extracellular to periplasm)
   D Arabinose [extracellular space] ⇌ D Arabinose [periplasm]
   Genes: WP_011841959.1

20. Decanoate transport via diffusion (extracellular to periplasm)
   Decanoate (n-C10:0) [extracellular space] ⇌ Decanoate (n-C10:0) [periplasm]

21. Ethanol transport via diffusion (extracellular to periplasm)
   Ethanol [extracellular space] ⇌ Ethanol [periplasm]
   Genes: WP_011841764.1 or WP_011841813.1

22. Iron (II) transport via diffusion (extracellular to periplasm)
   Fe2+ [extracellular space] ⇌ Fe2+ [periplasm]
   Genes: WP_011841764.1 or WP_011841813.1

23. Iron (III) transport via diffusion (extracellular to periplasm)
   Fe3+ [extracellular space] ⇌ Fe3+ [periplasm]
   Genes: WP_011841764.1 or WP_011841813.1

24. Formate transport via diffusion (extracellular to periplasm)
   Formate [extracellular space] ⇌ Formate [periplasm]
   Genes: WP_011841764.1 or WP_011841813.1

25. D-fructuronate transport via diffusion (extracellular)
   D-Fructuronate [extracellular space] ⇌ D-Fructuronate [periplasm]

26. Glycero-3-phosphocholine transport via diffusion (extracellular to periplasm)
   Sn-Glycero-3-phosphocholine [extracellular space] ⇌ Sn-Glycero-3-phosphocholine [periplasm]

27. Beta D-galactose transport via diffusion (extracellular to periplasm)
   Beta D-Galactose [extracellular space] ⇌ Beta D-Galactose [periplasm]

28. D-galacturonate transport via diffusion (extracellular to periplasm)
   D-Galacturonate [extracellular space] ⇌ D-Galacturonate [periplasm]
   Genes: WP_011841764.1 or WP_011841813.1

29. D-gluconate transport via diffusion (extracellular to periplasm)
   D-Gluconate [extracellular space] ⇌ D-Gluconate [periplasm]

30. Glucose transport via diffusion (extracellular to periplasm)
   D-Glucose [extracellular space] ⇌ D-Glucose [periplasm]

31. D-glucuronat transport via diffusion (extracellular to periplasm)
   D-Glucuronate [extracellular space] ⇌ D-Glucuronate [periplasm]
   Genes: WP_011841764.1 or WP_011841813.1

32. Glycine betaine transport via diffusion (extracellular to periplasm)
   Glycine betaine [extracellular space] ⇌ Glycine betaine [periplasm]

33. Glycerol-2-phosphate transport via diffusion (extracellular to periplasm)
   Glycerol 2-phosphate [extracellular space] ⇌ Glycerol 2-phosphate [periplasm]

34. Glycerol transport via diffusion (extracellular to periplasm)
   Glycerol [extracellular space] ⇌ Glycerol [periplasm]
   Genes: WP_011841764.1 or WP_011841813.1

35. Glycine transport via diffusion (extracellular to periplasm)
   Glycine [extracellular space] ⇌ Glycine [periplasm]

36. Guanosine transport via diffusion (extracellular to periplasm)
   Guanosine [extracellular space] ⇌ Guanosine [periplasm]

37. Glutathione transport via diffusion (extracellular to periplasm)
   Reduced glutathione [extracellular space] ⇌ Reduced glutathione [periplasm]

38. H2O transport via diffusion (extracellular to periplasm)
   H2O [extracellular space] ⇌ H2O [periplasm]
   Genes: WP_002721366.1 or WP_011841764.1 or WP_011841813.1 (can also be spontaneous)

39. Hydrogen transport via diffusion (extracellular to periplasm)
   H2 [extracellular space] ⇌ H2 [periplasm]
   Genes: WP_011841764.1 or WP_011841813.1

40. Mercury (Hg+2) transport via diffusion (extracellular to periplasm)
   Hg2+ [extracellular space] ⇌ Hg2+ [periplasm]

41. L-histidine transport via diffusion (extracellular to periplasm)
   L-Histidine [extracellular space] ⇌ L-Histidine [periplasm]

42. Proton transport via diffusion (extracellular to periplasm)
   H+ [extracellular space] ⇌ H+ [periplasm]
   Genes: WP_011841764.1 or WP_011841813.1

43. Hexanoate transport via diffusion (extracellular to periplasm)
   Hexanoate (n-C6:0) [extracellular space] ⇌ Hexanoate (n-C6:0) [periplasm]

44. Hypoxanthine transport via diffusion (extracellular to periplasm)
   Hypoxanthine [extracellular space] ⇌ Hypoxanthine [periplasm]
   Genes: WP_011841764.1 or WP_011841813.1

45. L-isoleucine transport via diffusion (extracellular to periplasm)
   L-Isoleucine [extracellular space] ⇌ L-Isoleucine [periplasm]
   Genes: WP_011841764.1 or WP_011841813.1

46. Potassium transport via diffusion (extracellular to periplasm)
   Potassium [extracellular space] ⇌ Potassium [periplasm]
   Genes: WP_011841764.1 or WP_011841813.1

47. L-leucine transport via diffusion (extracellular to periplasm)
   L-Leucine [extracellular space] ⇌ L-Leucine [periplasm]
   Genes: WP_011841764.1 or WP_011841813.1

48. L-lysine transport via diffusion (extracellular to periplasm)
   L-Lysine [extracellular space] ⇌ L-Lysine [periplasm]
   Genes: WP_011841764.1 or WP_011841813.1

49. Methanol transport via diffusion (extracellular to periplasm)
   Methanol [extracellular space] ⇌ Methanol [periplasm]
   Genes: WP_011841764.1 or WP_011841813.1

50. L-methionine transport via diffusion (extracellular to periplasm)
   L-Methionine [extracellular space] ⇌ L-Methionine [periplasm]

51. Magnesium (Mg+2) transport via diffusion (extracellular to periplasm)
   Magnesium [extracellular space] ⇌ Magnesium [periplasm]
   Genes: WP_011841764.1 or WP_011841813.1

52. Manganese (Mn+2) transport via diffusion (extracellular to periplasm)
   Mn2+ [extracellular space] ⇌ Mn2+ [periplasm]
   Genes: WP_011841764.1 or WP_011841813.1

53. Molybdate transport via diffusion (extracellular to periplasm)
   Molybdate [extracellular space] ⇌ Molybdate [periplasm]
   Genes: WP_011841764.1 or WP_011841813.1

54. Sodium transport via diffusion (extracellular to periplasm)
   Sodium [extracellular space] ⇌ Sodium [periplasm]
   Genes: WP_011841764.1 or WP_011841813.1

55. Ammonia transport via diffusion (extracellular to periplasm)
   Ammonium [extracellular space] ⇌ Ammonium [periplasm]
   Genes: WP_011841764.1 or WP_011841813.1 (can also be spontaneous)

56. Nickel transport via diffusion (extracellular to periplasm)
   Nickel [extracellular space] ⇌ Nickel [periplasm]
   Genes: WP_011841764.1 or WP_011841813.1

57. Nitrite transport via diffusion (extracellular to periplasm)
   Nitrite [extracellular space] ⇌ Nitrite [periplasm]
   Genes: WP_011841764.1 or WP_011841813.1

58. Nitrate transport via diffusion (extracellular to periplasm)
   Nitrate [extracellular space] ⇌ Nitrate [periplasm]
   Genes: WP_011841764.1 or WP_011841813.1

59. Octanoate transport via diffusion (extracellular to periplasm)
   Octanoate (n-C8:0) [extracellular space] ⇌ Octanoate (n-C8:0) [periplasm]

60. Ornithine transport via diffusion (extracellular to periplasm)
   Ornithine [extracellular space] ⇌ Ornithine [periplasm]

61. Phosphate transport via diffusion (extracellular to periplasm)
   Phosphate [extracellular space] ⇌ Phosphate [periplasm]
   Genes: WP_011841764.1 or WP_011841813.1

62. Propionate transport via diffusion
   Propionate (n-C3:0) [extracellular space] ⇌ Propionate (n-C3:0) [periplasm]
   Genes: WP_011841764.1 or WP_011841813.1

63. L-Prolinylglycine transport via diffusion (extracellular to periplasm)
   L-Prolinylglycine [extracellular space] ⇌ L-Prolinylglycine [periplasm]

64. Pyruvate transport via diffusion (extracellular to periplasm)
   Pyruvate [extracellular space] ⇌ Pyruvate [periplasm]
   Genes: WP_011841764.1 or WP_011841813.1

65. Ribose transport via diffusion (extracellular to periplasm)
   D-Ribose [extracellular space] ⇌ D-Ribose [periplasm]

66. L-serine transport via diffusion (extracellular to periplasm)
   L-Serine [extracellular space] ⇌ L-Serine [periplasm]

67. Sulfite transport via diffusion (extracellular to periplasm)
   Sulfite [extracellular space] ⇌ Sulfite [periplasm]
   Genes: WP_011841764.1 or WP_011841813.1

68. Sulfate transport via diffusion (extracellular to periplasm)
   Sulfate [extracellular space] ⇌ Sulfate [periplasm]
   Genes: WP_011841764.1 or WP_011841813.1

69. Trimethylamine N-oxide transport via diffusion (extracellular to periplasm)
   Trimethylamine N-oxide [extracellular space] ⇌ Trimethylamine N-oxide [periplasm]

70. Trimethylamine transport via diffusion (extracellular to periplasm)
   Trimethylamine [extracellular space] ⇌ Trimethylamine [periplasm]

71. Thiosulfate transport via diffusion (extracellular to periplasm)
   Thiosulfate [extracellular space] ⇌ Thiosulfate [periplasm]
   Genes: WP_011841764.1 or WP_011841813.1

72. L-valine transport via diffusion (extracellular to periplasm)
   L-Valine [extracellular space] ⇌ L-Valine [periplasm]
   Genes: WP_011841764.1 or WP_011841813.1

73. Zinc (Zn+2) transport via diffusion (extracellular to periplasm)
   Zinc [extracellular space] ⇌ Zinc [periplasm]
   Genes: WP_011841764.1 or WP_011841813.1

Subsystem: Transport, Outer Membrane Porin